One subsystem of Bacteroides thetaiotaomicron VPI-5482 (mmundy42/cobrababel), a genome-scale metabolic model of Bacteroides thetaiotaomicron: 3 reactions and 4 genes.
The model file names no subsystems; reactions are grouped by the subsystem or pathway that their identifiers have in BiGG, VMH, KEGG or MetaCyc, so a group may be only a fragment of its pathway.

1. homoserine dehydrogenase (NADH), EC 1.1.1.3
   L-homoserine + NAD+ <=> L-Aspartate 4-semialdehyde + H+ + NADH  (cytosol)
   Genes: 226186.12.peg.2463

2. 3-Phospho-D-glycerateNAD+ 2-oxidoreductase, EC 1.1.1.95
   3-Phospho-D-glycerate + NAD+ <=> 3-phosphonatooxypyruvate(3-) + H+ + NADH  (cytosol)
   Genes: 6666666.58896.peg.1225 or 6666666.58896.peg.1284

3. Threonine Aldolase, EC 4.1.2.5
   L-threonine <=> acetaldehyde + Glycine  (cytosol)
   Genes: 6666666.58896.peg.1937

Genes: 226186.12.peg.2463, 6666666.58896.peg.1225, 6666666.58896.peg.1284, 6666666.58896.peg.1937

Subsystem: Glycine, serine, alanine, and threonine metabolism